# Cardiolipin Biosynthesis CL(18:2(9Z,12Z)/20:4(5Z,8Z,11Z,14Z)/22:5(7Z,10Z,13Z,16Z,19Z)/22:6(4Z,7Z,10Z,13Z,16Z,19Z)) (SMP0218287)

Organism: Homo sapiens
Category: Metabolite Pathway / Metabolic

## Summary
Cardiolipin (CL) is an important component of the inner mitochondrial membrane where it constitutes about 20% of the total lipid composition. It is essential for the optimal function of numerous enzymes that are involved in mitochondrial energy metabolism (Wikipedia). Cardiolipin biosynthesis occurs mainly in the mitochondria, but there also exists an alternative synthesis route for CDP-diacylglycerol that takes place in the endoplasmic reticulum. This second route may supplement this pathway. All membrane-localized enzymes are coloured dark green in the image. First, dihydroxyacetone phosphate (or glycerone phosphate) from glycolysis is used by the cytosolic enzyme glycerol-3-phosphate dehydrogenase [NAD(+)] to synthesize sn-glycerol 3-phosphate. Second, the mitochondrial outer membrane enzyme glycerol-3-phosphate acyltransferase esterifies an acyl-group to the sn-1 position of sn-glycerol 3-phosphate to form 1-acyl-sn-glycerol 3-phosphate (lysophosphatidic acid or LPA). Third, the enzyme 1-acyl-sn-glycerol-3-phosphate acyltransferase converts LPA into phosphatidic acid (PA or 1,2-diacyl-sn-glycerol 3-phosphate) by esterifying an acyl-group to the sn-2 position of the glycerol backbone. PA is then transferred to the inner mitochondrial membrane to continue cardiolipin synthesis. Fourth, magnesium-dependent phosphatidate cytidylyltransferase catalyzes the conversion of PA into CDP-diacylglycerol. Fifth, CDP-diacylglycerol--glycerol-3-phosphate 3-phosphatidyltransferase synthesizes phosphatidylglycerophosphate (PGP). Sixth, phosphatidylglycerophosphatase and protein-tyrosine phosphatase dephosphorylates PGP to form phosphatidylglycerol (PG). Last, cardiolipin synthase catalyzes the synthesis of cardiolipin by transferring a phosphatidyl group from a second CDP-diacylglycerol to PG. It requires a divalent metal cation cofactor.

## References
PMID 16678169, PMID 21173190, PMID 22409430, PMID 18238778, PMID 16460752, PMID 24549054, PMID 7772607, PMID 14702039, PMID 17974005